One subsystem of Path2Models BMID000000141534, a genome-scale metabolic model of Desulfobulbus propionicus (strain ATCC 33891 / DSM 2032 / 1pr3): 19 reactions and 23 genes.
The model assigns no subsystems; reactions are grouped by the KEGG pathway of their KEGG reaction, so a group may be only a fragment of its pathway. Arrows are two-way because the pipeline did not curate directions.

1. Acetyl-CoA:acetyl-CoA C-acetyltransferase, EC 2.3.1.16, 2.3.1.9
   CoA + acetoacetyl-CoA(4-) <=> 2 acetyl-CoA(4-)  (intracellular)
   Genes: Despr_0733 or Despr_1243 or Despr_1721

2. 1-Deoxy-D-xylulose-5-phosphate pyruvate-lyase (carboxylating), EC 2.2.1.7
   H(+) + pyruvate + D-glyceraldehyde 3-phosphate <=> CO(2) + 1-deoxy-D-xylulose 5-phosphate(2-)  (intracellular)
   Genes: Despr_2406 or MetaCyc_GH80_2443_MONOMER

3. 1-Deoxy-D-xylulose-5-phosphate isomeroreductase, EC 1.1.1.267
   H(+) + NADPH + 1-deoxy-D-xylulose 5-phosphate(2-) <=> 2-C-methyl-D-erythritol 4-phosphate(2-) + NADP(+)  (intracellular)
   Genes: Despr_0822 or MetaCyc_GH80_840_MONOMER

4. CTP: 2-C-Methyl-D-erythritol 4-phosphate cytidylyltransferase, EC 2.7.7.60
   H(+) + diphosphate(3-) + 4-CDP-2-C-methyl-D-erythritol(2-) <=> H(+) + 2-C-methyl-D-erythritol 4-phosphate(2-) + CTP(3-)  (intracellular)
   Genes: Despr_2718 or MetaCyc_GH80_2766_MONOMER

5. dimethyallyl diphosphate:NADP+ oxidoreductase, EC 1.17.1.2
   Dimethylallyl diphosphate + H2O + NADP(+) <=> H(+) + NADPH + 1-hydroxy-2-methyl-2-(E)-butenyl 4-diphosphate  (intracellular)
   Genes: Despr_2586 or MetaCyc_GH80_2626_MONOMER

6. (E)-4-hydroxy-3-methylbut-2-en-1-yl-diphosphate:oxidized ferredoxin oxidoreductase (hydrating), EC 1.17.7.1
   H(+) + 2-C-methyl-D-erythritol 2,4-cyclic diphosphate(2-) + 2 reduced ferredoxin <=> 2 oxidized ferredoxin + H2O + 1-hydroxy-2-methyl-2-(E)-butenyl 4-diphosphate  (intracellular)
   Genes: Despr_0825 or MetaCyc_GH80_843_MONOMER

7. R08210, EC 1.17.1.2
   Dimethylallyl diphosphate + H2O + NAD(+) <=> H(+) + NADH(2-) + 1-hydroxy-2-methyl-2-(E)-butenyl 4-diphosphate  (intracellular)
   Genes: Despr_2586

8. isopentenyl-diphosphate:NAD(P)+ oxidoreductase, EC 1.17.1.2
   H2O + NADP(+) + Isopentenyl diphosphate <=> H(+) + NADPH + 1-hydroxy-2-methyl-2-(E)-butenyl 4-diphosphate  (intracellular)
   Genes: Despr_2586 or MetaCyc_GH80_2626_MONOMER

9. isopentenyl-diphosphate:NAD+ oxidoreductase, EC 1.17.1.2
   H2O + NAD(+) + Isopentenyl diphosphate <=> H(+) + NADH(2-) + 1-hydroxy-2-methyl-2-(E)-butenyl 4-diphosphate  (intracellular)
   Genes: Despr_2586

10. geranylgeranyl reductase, EC 1.3.1.83
   H(+) + Geranylgeranyl diphosphate + 3 NADPH <=> 3 NADP(+) + Phytyl diphosphate  (intracellular)
   Genes: Despr_1906

11. ATP:4-(Cytidine 5'-diphospho)-2-C-methyl-D-erythritol 2-phosphotransferase, EC 2.7.1.148
   H(+) + 4-CDP-2-C-methyl-D-erythritol 2-phosphate + ADP <=> 4-CDP-2-C-methyl-D-erythritol(2-) + ATP  (intracellular)
   Genes: Despr_2484 or MetaCyc_GH80_2523_MONOMER

12. 2-Phospho-4-(cytidine 5'-diphospho)-2-C-methyl-D-erythritol CMP-lyase (cyclizing), EC 4.6.1.12
   4-CDP-2-C-methyl-D-erythritol 2-phosphate <=> 2-C-methyl-D-erythritol 2,4-cyclic diphosphate(2-) + CMP  (intracellular)
   Genes: Despr_2718 or MetaCyc_GH80_2766_MONOMER

13. CAAX protease, EC 3.4.22.-, 3.4.24.84
   H2O + S-Farnesyl protein <=> a peptide + Protein C-terminal S-farnesyl-L-cysteine  (intracellular)
   Genes: Despr_0064

14. Isopentenyl-diphosphate delta3-delta2-isomerase, EC 5.3.3.2
   Dimethylallyl diphosphate <=> Isopentenyl diphosphate  (intracellular)
   Genes: MetaCyc_GH80_848_MONOMER

15. GPPSYN-RXN, EC 2.5.1.1, 2.5.1.10, 2.5.1.29
   Dimethylallyl diphosphate + Isopentenyl diphosphate <=> Geranyl diphosphate + diphosphate(3-)  (intracellular)
   Genes: Despr_2407

16. Geranyl-diphosphate:isopentenyl-diphosphate geranyltrans-transferase, EC 2.5.1.1, 2.5.1.10, 2.5.1.29
   Geranyl diphosphate + Isopentenyl diphosphate <=> diphosphate(3-) + Farnesyl diphosphate  (intracellular)
   Genes: Despr_2407 or MetaCyc_GH80_2444_MONOMER

17. (2E,6E)-farnesyl-diphosphate:isopentenyl-diphosphate cistransferase (adding 8 isopentenyl units), EC 2.5.1.31
   Farnesyl diphosphate + 8 Isopentenyl diphosphate <=> 8 diphosphate(3-) + Undecaprenyl diphosphate  (intracellular)
   Genes: Despr_0820 or MetaCyc_GH80_838_MONOMER

18. trans,trans-Farnesyl-diphosphate:isopentenyl-diphosphate farnesyltranstransferase, EC 2.5.1.29
   Farnesyl diphosphate + Isopentenyl diphosphate <=> diphosphate(3-) + Geranylgeranyl diphosphate  (intracellular)
   Genes: Despr_2407

19. (2E,6E)-farnesyl-diphosphate:isopentenyl-diphosphate farnesyltranstransferase (adding 5 isopentenyl units), EC 2.5.1.90
   Farnesyl diphosphate + 5 Isopentenyl diphosphate <=> 5 diphosphate(3-) + all-trans-Octaprenyl diphosphate  (intracellular)
   Genes: Despr_2584

Subsystem: Terpenoid backbone biosynthesis